203275.8 (emmamglass/PATHGENN): superpathway of phospholipid biosynthesis I (bacteria)
Organism: Tannerella forsythia 92A2
3 reactions.
The model file names no subsystems; reactions are grouped by the subsystem or pathway that their identifiers have in BiGG, VMH, KEGG or MetaCyc, so a group may be only a fragment of its pathway.

reaction | equation | compartment | EC | gene rule | PMID
rxn10204_c: Acyl-Coa:Sn-Glycerol-3-Phosphate 1-O-Acyltransferase | Glycerol-3-phosphate + strcoa => 1-octadecanoyl-sn-glycerol 3-phosphate + CoA | cytosol | 2.3.1.15 | - | -
rxn37219_c: 1-Acylglycerolphosphate Acyltransferase | strcoa + 1-octadecanoyl-sn-glycerol 3-phosphate => CoA + (2R)-2,3-bis(octadecanoyloxy)propyl phosphate | cytosol | 2.3.1.51 | - | -
rxn36659_c: Cytidine Diphosphoglyceride Pyrophosphorylase | (2R)-2,3-bis(octadecanoyloxy)propyl phosphate + CTP => CDP-1,2-dioctadecanoylglycerol + PPi | cytosol | 2.7.7.41 | - | -